One subsystem of Sco-GEM (hongzhonglu/AlphaGEM), a genome-scale metabolic model of Streptomyces coelicolor A3(2): 11 reactions and 9 genes.
The model file names no subsystems; reactions are grouped by the subsystem or pathway that their identifiers have in BiGG, VMH, KEGG or MetaCyc, so a group may be only a fragment of its pathway.

1. 4-Hydroxyphenylpyruvate:oxygen oxidoreductase, EC 1.13.11.27
   3-(4-Hydroxyphenyl)pyruvate + O2 -> CO2 + Homogentisate  (cytoplasm)
   Genes: hpd [SCO2927]

2. Homogentisate:oxygen 1,2-oxidoreductase (decyclizing), EC 1.13.11.5
   Homogentisate + O2 -> 4-Maleylacetoacetate + H+  (cytoplasm)
   Genes: hgd [SCO1715]

3. maleylacetoacetate isomerase, EC 5.2.1.2
   4-Maleylacetoacetate <-> 4-Fumarylacetoacetate  (cytoplasm)

4. fumarylacetoacetase, EC 3.7.1.2
   4-Fumarylacetoacetate + H2O -> Acetoacetate + Fumarate + H+  (cytoplasm)
   Genes: SCO4580

5. 5-carboxymethyl-2-hydroxymuconate isomerase, EC 5.3.3.10
   5-carboxymethyl-2-hydroxymuconate -> (3E,5R)-5-carboxy-2-oxohept-3-enedioate  (cytoplasm)
   Genes: SCO2225

6. 5-oxopent-3-ene-1,2,5-tricarboxylate carboxy-lyase
   H+ + (3E,5R)-5-carboxy-2-oxohept-3-enedioate -> CO2 + (2Z,4Z)-2-hydroxyhepta-2,4-dienedioate  (cytoplasm)
   Genes: SCO5546

7. 2-oxohept-3-enedioate isomerase
   (2Z,4Z)-2-hydroxyhepta-2,4-dienedioate <-> (4Z)-2-oxohept-4-enedioate  (cytoplasm)
   Genes: SCO5546

8. maleylpyruvate cis-trans isomerase;maleylpyruvate isomerase, EC 5.2.1.4
   3-maleylpyruvate <-> 3-fumarylpyruvate  (cytoplasm)
   Genes: SCO1959

9. 3-fumarylpyruvate hydrolase, EC 3.7.1.20
   H2O + 3-fumarylpyruvate -> H+ + Pyruvate + Fumarate  (cytoplasm)
   Genes: SCO5546 or SCO6308

10. L-tyrosinase monooxygenase (membrane-bound);L-tyrosine monooxygenase;L-tyrosinase monooxygenase (soluble)
   O2 + 2 L-Tyrosine -> 2 L-dopa  (cytoplasm)
   Genes: melC2 [SCO2700]

11. 4,5-DOPA dioxygenase extradiol;4,5-DOPA-dioxygenase, EC 1.13.11.29
   L-dopa + O2 -> 4,5-seco-dopa + H+  (cytoplasm)
   Genes: SCO3204

Subsystem: Tyrosine metabolism